PlantCoreMetabolism v1.3.0 (Toepfer-Lab/Anatomical_Constraints_C4), a genome-scale metabolic model of an organism or community that the file does not name: subsystems with one or two reactions (part 1 of 2)

- S-ADENOSYLMETHIONINE + 0.12 CPD-406 + 0.88 CPD-406 → 0.88 CPD-5441 + ADENOSYL-HOMO-CYS + 0.12 CPD-5441 in the cytoplasm. RXN-5642:NIL (EC 2.1.1.103), no gene assigned.
Subsystem: cholinebiosynthesisI, phosphatidylcholinebiosynthesisII, phosphatidylcholinebiosynthesisIV

- S-ADENOSYLMETHIONINE + 0.12 CPD-406 + 0.88 CPD-406 → 0.88 CPD-5441 + ADENOSYL-HOMO-CYS + 0.12 CPD-5441 in the cytoplasm. RXN-5642:NIL (EC 2.1.1.103), no gene assigned.
Subsystem: phosphatidylcholinebiosynthesisIV

- 5 H+ [mitochondrion] + UBIQUINONE [mitochondrion innermembrane interacting with cristal space] + NADH [mitochondrion] → 4 H+ [mitochondrial intermembrane space] + UBIQUINOL [mitochondrion innermembrane interacting with cristal space] + NAD [mitochondrion]. NADH-DEHYDROG-A-RXN:NADH dehydrogenase (ubiquinone) (EC 1.6.5.3), no gene assigned.
- 5 H+ [mitochondrion] + UBIQUINONE [mitochondrion innermembrane interacting with inter membrane space] + NADH [mitochondrion] → 4 H+ [cytoplasm] + UBIQUINOL [mitochondrion innermembrane interacting with inter membrane space] + NAD [mitochondrion]. NADH-DEHYDROG-A-RXN:NADH dehydrogenase (ubiquinone) (EC 1.6.5.3), no gene assigned.
Subsystem: aerobicrespiration--electrondonorIII, aerobicrespiration--electrondonorII, NADHtocytochromeless_thanigreater_thanboless_than/igreater_thanoxidaseelectrontransfer, NADHtocytochromeless_thanigreater_thanbdless_than/igreater_thanoxidaseelectrontransfer, NAD/NADHphosphorylationanddephosphorylation

- 5 H+ [mitochondrion] + UBIQUINONE [mitochondrion innermembrane interacting with cristal space] + NADH [mitochondrion] → 4 H+ [mitochondrial intermembrane space] + UBIQUINOL [mitochondrion innermembrane interacting with cristal space] + NAD [mitochondrion]. NADH-DEHYDROG-A-RXN:NADH dehydrogenase (ubiquinone) (EC 1.6.5.3), no gene assigned.
- 5 H+ [mitochondrion] + UBIQUINONE [mitochondrion innermembrane interacting with inter membrane space] + NADH [mitochondrion] → 4 H+ [cytoplasm] + UBIQUINOL [mitochondrion innermembrane interacting with inter membrane space] + NAD [mitochondrion]. NADH-DEHYDROG-A-RXN:NADH dehydrogenase (ubiquinone) (EC 1.6.5.3), no gene assigned.
Subsystem: NADHtocytochromeless thanigreater thanbdless than/igreater thanoxidaseelectrontransfer

- 5 H+ [mitochondrion] + UBIQUINONE [mitochondrion innermembrane interacting with cristal space] + NADH [mitochondrion] → 4 H+ [mitochondrial intermembrane space] + UBIQUINOL [mitochondrion innermembrane interacting with cristal space] + NAD [mitochondrion]. NADH-DEHYDROG-A-RXN:NADH dehydrogenase (ubiquinone) (EC 1.6.5.3), no gene assigned.
- 5 H+ [mitochondrion] + UBIQUINONE [mitochondrion innermembrane interacting with inter membrane space] + NADH [mitochondrion] → 4 H+ [cytoplasm] + UBIQUINOL [mitochondrion innermembrane interacting with inter membrane space] + NAD [mitochondrion]. NADH-DEHYDROG-A-RXN:NADH dehydrogenase (ubiquinone) (EC 1.6.5.3), no gene assigned.
Subsystem: NADHtocytochromeless thanigreater thanboless than/igreater thanoxidaseelectrontransfer

- ACETOACETYL-COA + CO-A → 2 ACETYL-COA in the peroxisome. ACETYL-COA-ACETYLTRANSFER-RXN:Acetyl-CoA C-acetyltransferase (EC 2.3.1.9), no gene assigned.
Subsystem: polyhydroxybutyratebiosynthesis, mevalonatepathway

- ACETOACETYL-COA + CO-A → 2 ACETYL-COA in the peroxisome. ACETYL-COA-ACETYLTRANSFER-RXN:Acetyl-CoA C-acetyltransferase (EC 2.3.1.9), no gene assigned.
Subsystem: mevalonatepathway

- ACETOACETYL-COA + CO-A → 2 ACETYL-COA in the peroxisome. ACETYL-COA-ACETYLTRANSFER-RXN:Acetyl-CoA C-acetyltransferase (EC 2.3.1.9), no gene assigned.
Subsystem: polyhydroxybutyratebiosynthesis

- L-ALPHA-ALANINE + Glyoxalate → Pyruvate + Glycine in the peroxisome. ALANINE--GLYOXYLATE-AMINOTRANSFERASE-RXN:Alanine--glyoxylate aminotransferase (EC 2.6.1.44), no gene assigned.
Subsystem: glycinebiosynthesisIII

- RIBULOSE-5P + 0.9 ATP + 0.1 aATP → D-RIBULOSE-15-P2 + 0.2 aADP + 0.8 ADP + 0.9 H+ in the plastid. PHOSPHORIBULOKINASE-RXN:Phosphoribulokinase (EC 2.7.1.19), no gene assigned.
- CARBON-DIOXIDE + D-RIBULOSE-15-P2 + H2O → 2 H+ + 2 3-Phosphoglycerate in the plastid. RIBULOSE-BISPHOSPHATE-CARBOXYLASE-RXN:Ribulose-bisphosphate carboxylase (EC 4.1.1.39), no gene assigned.
Subsystem: Rubiscoshunt, Calvin-Benson-Basshamcycle

- Fumarate + H2O ⇌ L-Malate in the mitochondrion. FUMHYDR-RXN:Fumarate hydratase (EC 4.2.1.2), no gene assigned.
- H2O + Fumarate ⇌ L-Malate in the cytoplasm. FUMHYDR-RXN:Fumarate hydratase (EC 4.2.1.2), no gene assigned.
Subsystem: superpathwayofglyoxylatecycle, TCAcyclevariationIII(eukaryotic), TCAcyclevariationIV

- 2 Reduced_ferredoxins + 0.21 HYDROXY-METHYL-BUTENYL-DIP + 0.79 HYDROXY-METHYL-BUTENYL-DIP + 2 H+ → 0.21 CPD-4211 + H2O + 0.79 CPD-4211 + 2 Oxidized_ferredoxins in the plastid. RXN0-884:NIL (EC 1.17.1.2), no gene assigned.
- 2 Reduced_ferredoxins + 2 H+ + 0.21 HYDROXY-METHYL-BUTENYL-DIP + 0.79 HYDROXY-METHYL-BUTENYL-DIP → 0.79 DELTA3-ISOPENTENYL-PP + H2O + 0.21 DELTA3-ISOPENTENYL-PP + 2 Oxidized_ferredoxins in the plastid. ISPH2-RXN:NIL (EC 1.17.1.2), no gene assigned.
Subsystem: methylerythritolphosphatepathway

- 0.9 ATP + 0.45 H+ + 0.1 aATP + GLC-1-P → ADP-D-GLUCOSE + 0.55 PPi + 0.45 bPPI in the plastid. GLUC1PADENYLTRANS-RXN:Glucose-1-phosphate adenylyltransferase (EC 2.7.7.27), no gene assigned.
- ADP-D-GLUCOSE → STARCH + 0.8 H+ + 0.2 aADP + 0.8 ADP in the plastid. GLYCOGENSYN-RXN:Starch (bacterial glycogen) synthase (EC 2.4.1.21), no gene assigned.
Subsystem: starchbiosynthesis, glycogenbiosynthesisI(fromADP-D-Glucose)

- 0.9 ATP + 0.45 H+ + 0.1 aATP + GLC-1-P → ADP-D-GLUCOSE + 0.55 PPi + 0.45 bPPI in the plastid. GLUC1PADENYLTRANS-RXN:Glucose-1-phosphate adenylyltransferase (EC 2.7.7.27), no gene assigned.
- ADP-D-GLUCOSE → STARCH + 0.8 H+ + 0.2 aADP + 0.8 ADP in the plastid. GLYCOGENSYN-RXN:Starch (bacterial glycogen) synthase (EC 2.4.1.21), no gene assigned.
Subsystem: glycogenbiosynthesisI(fromADP-D-Glucose)

- FRUCTAN + H2O → FRU in the vacuole. RXN-1841:NIL (EC 3.2.1.80), no gene assigned.
Subsystem: fructandegradation

- Glyoxalate + H2O + ACETYL-COA → H+ + CO-A + L-Malate in the peroxisome. MALSYN-RXN:NIL (EC 2.3.3.9), no gene assigned.
Subsystem: glycolateandglyoxylatedegradationII, glyoxylatecycle

- Glyoxalate + H2O + ACETYL-COA → H+ + CO-A + L-Malate in the peroxisome. MALSYN-RXN:NIL (EC 2.3.3.9), no gene assigned.
Subsystem: glycolateandglyoxylatedegradationII

- GLC-6-P → 1-L-MYO-INOSITOL-1-P in the cytoplasm. MYO-INOSITOL-1-PHOSPHATE-SYNTHASE-RXN:myo-inositol-1-phosphate synthase (EC 5.5.1.4), no gene assigned.
- 0.3 H+ + H2O + 1-L-MYO-INOSITOL-1-P → 0.7 Pi + 0.3 aPi + MYO-INOSITOL in the cytoplasm. MYO-INOSITOL-1OR-4-MONOPHOSPHATASE-RXN:Myo-inositol-1(or 4)-monophosphatase (EC 3.1.3.25), no gene assigned.
Subsystem: less thanigreater thanmyoless than/igreater than-inositolbiosynthesis

- 2 H+ + Urea + H2O → 2 NH3 + CARBON-DIOXIDE in the cytoplasm. UREASE-RXN:Urease (EC 3.5.1.5), no gene assigned.
Subsystem: ureadegradationII

- H+ + 0.65 ATP + L-Glutamate + 0.35 aATP + GLT_tRNAs → Charged GLT tRNAs + 0.65 PPi + 0.35 aPPI + AMP in the cytoplasm. GLURS-RXN:Glutamate--tRNA ligase (EC 6.1.1.17), no gene assigned.
Subsystem: tetrapyrrolebiosynthesisI, tRNAchargingpathway

- H+ + 0.65 ATP + L-Glutamate + 0.35 aATP + GLT_tRNAs → Charged GLT tRNAs + 0.65 PPi + 0.35 aPPI + AMP in the cytoplasm. GLURS-RXN:Glutamate--tRNA ligase (EC 6.1.1.17), no gene assigned.
Subsystem: tetrapyrrolebiosynthesisI

- 4-AMINO-BUTYRATE + 2-KETOGLUTARATE → SUCC-S-ALD + L-Glutamate in the mitochondrion. GABATRANSAM-RXN:4-aminobutyrate aminotransferase (EC 2.6.1.19), no gene assigned.
- H2O + SUCC-S-ALD + NAD → 2 H+ + NADH + Succinate in the mitochondrion. SUCCINATE-SEMIALDEHYDE-DEHYDROGENASE-RXN:Succinate-semialdehyde dehydrogenase (EC 1.2.1.24), no gene assigned.
Subsystem: glutamatedegradationIV, 4-aminobutyratedegradationI

- 4-AMINO-BUTYRATE + 2-KETOGLUTARATE → SUCC-S-ALD + L-Glutamate in the mitochondrion. GABATRANSAM-RXN:4-aminobutyrate aminotransferase (EC 2.6.1.19), no gene assigned.
- H2O + SUCC-S-ALD + NAD → 2 H+ + NADH + Succinate in the mitochondrion. SUCCINATE-SEMIALDEHYDE-DEHYDROGENASE-RXN:Succinate-semialdehyde dehydrogenase (EC 1.2.1.24), no gene assigned.
Subsystem: 4-aminobutyratedegradationI

- ACYL-SN-GLYCEROL-3P + Fatty-acid-ACP → L-PHOSPHATIDATE + ACP in the plastid. 1-ACYLGLYCEROL-3-P-ACYLTRANSFER-RXN:1-acylglycerol-3-phosphate O-acyltransferase (EC 2.3.1.51), no gene assigned.
- H+ + NADH + DIHYDROXY-ACETONE-PHOSPHATE → NAD + GLYCEROL-3P in the cytoplasm. GLYC3PDEHYDROGBIOSYN-RXN:Glycerol-3-phosphate dehydrogenase (NAD(P)+) (EC 1.1.1.94), no gene assigned.
Subsystem: CDP-diacylglycerolbiosynthesisII

- L-Threonine → 2-OXOBUTANOATE + NH3 in the plastid. THREDEHYD-RXN:Threonine dehydratase (EC 4.3.1.19), no gene assigned.
Subsystem: isoleucinebiosynthesisI(fromthreonine), hypoglycinbiosynthesis

- L-Threonine → 2-OXOBUTANOATE + NH3 in the plastid. THREDEHYD-RXN:Threonine dehydratase (EC 4.3.1.19), no gene assigned.
Subsystem: hypoglycinbiosynthesis

- FRUCTOSE-6P ⇌ MANNOSE-6P in the cytoplasm. MANNPISOM-RXN:Mannose-6-phosphate isomerase (EC 5.3.1.8), no gene assigned.
Subsystem: GDP-mannosebiosynthesisI, colanicacidbuildingblocksbiosynthesis, D-mannosedegradation, ascorbatebiosynthesisI(L-galactosepathway), mannitoldegradationII, GDP-mannosemetabolism, GDP-mannosebiosynthesisII

- FRUCTOSE-6P ⇌ MANNOSE-6P in the cytoplasm. MANNPISOM-RXN:Mannose-6-phosphate isomerase (EC 5.3.1.8), no gene assigned.
- H+ + MANNOSE-1P + 0.65 GTP + 0.35 aGTP → GDP-MANNOSE + 0.65 PPi + 0.35 aPPI in the cytoplasm. 2.7.7.13-RXN:Mannose-1-phosphate guanylyltransferase, no gene assigned.
Subsystem: GDP-mannosemetabolism

- FRUCTOSE-6P ⇌ MANNOSE-6P in the cytoplasm. MANNPISOM-RXN:Mannose-6-phosphate isomerase (EC 5.3.1.8), no gene assigned.
Subsystem: mannitoldegradationII

- FRUCTOSE-6P ⇌ MANNOSE-6P in the cytoplasm. MANNPISOM-RXN:Mannose-6-phosphate isomerase (EC 5.3.1.8), no gene assigned.
Subsystem: D-mannosedegradation

- FRUCTOSE-6P ⇌ MANNOSE-6P in the cytoplasm. MANNPISOM-RXN:Mannose-6-phosphate isomerase (EC 5.3.1.8), no gene assigned.
- H+ + MANNOSE-1P + 0.65 GTP + 0.35 aGTP → GDP-MANNOSE + 0.65 PPi + 0.35 aPPI in the cytoplasm. 2.7.7.13-RXN:Mannose-1-phosphate guanylyltransferase, no gene assigned.
Subsystem: ascorbatebiosynthesisI(L-galactosepathway)

- 0.21 CTP + 0.2 aADP + 0.8 ADP + 0.79 CTP ⇌ 0.79 CDP + 0.21 CDP + 0.9 ATP + 0.1 aATP + 0.1 H+ in the plastid. CDPKIN-RXN:NIL (EC 2.7.4.6), no gene assigned.
- 0.1 H+ + 0.21 CDP + 0.9 ATP + 0.1 aATP + 0.79 CDP → 0.79 CTP + 0.2 aADP + 0.21 CTP + 0.8 ADP in the mitochondrion. CDPKIN-RXN:NIL (EC 2.7.4.6), no gene assigned.
Subsystem: pyrimidineribonucleotidesinterconversion, salvagepathwaysofpyrimidineribonucleotides

- 0.21 CTP + 0.2 aADP + 0.8 ADP + 0.79 CTP ⇌ 0.79 CDP + 0.21 CDP + 0.9 ATP + 0.1 aATP + 0.1 H+ in the plastid. CDPKIN-RXN:NIL (EC 2.7.4.6), no gene assigned.
- 0.1 H+ + 0.21 CDP + 0.9 ATP + 0.1 aATP + 0.79 CDP → 0.79 CTP + 0.2 aADP + 0.21 CTP + 0.8 ADP in the mitochondrion. CDPKIN-RXN:NIL (EC 2.7.4.6), no gene assigned.
Subsystem: salvagepathwaysofpyrimidineribonucleotides

- 0.53 P-HYDROXY-PHENYLPYRUVATE + 0.47 P-HYDROXY-PHENYLPYRUVATE + OXYGEN-MOLECULE → 0.39 H+ + 0.08 HOMOGENTISATE + CARBON-DIOXIDE + 0.92 Homogentisate in the cytoplasm. 4-HYDROXYPHENYLPYRUVATE-DIOXYGENASE-RXN:NIL (EC 1.13.11.27), no gene assigned.
Subsystem: vitaminEbiosynthesis, tyrosinedegradationI

- 0.53 P-HYDROXY-PHENYLPYRUVATE + 0.47 P-HYDROXY-PHENYLPYRUVATE + OXYGEN-MOLECULE → 0.39 H+ + 0.08 HOMOGENTISATE + CARBON-DIOXIDE + 0.92 Homogentisate in the cytoplasm. 4-HYDROXYPHENYLPYRUVATE-DIOXYGENASE-RXN:NIL (EC 1.13.11.27), no gene assigned.
Subsystem: vitaminEbiosynthesis

- 6 Reduced_ferredoxins + 8 H+ + Nitrite → NH3 + 2 H2O + 6 Oxidized_ferredoxins in the plastid. FERREDOXIN--NITRITE-REDUCTASE-RXN:Ferredoxin--nitrite reductase (EC 1.7.7.1), no gene assigned.
Subsystem: nitratereductionII(assimilatory), nitratereductionVI(assimilatory)

- 0.9 ATP + 0.1 H+ + L-ASPARTATE + 0.1 aATP → L-BETA-ASPARTYL-P + 0.2 aADP + 0.8 ADP in the plastid. ASPARTATEKIN-RXN:Aspartate kinase (EC 2.7.2.4), no gene assigned.
- L-BETA-ASPARTYL-P + H+ + NADPH → L-ASPARTATE-SEMIALDEHYDE + Pi + NADP in the plastid. ASPARTATE-SEMIALDEHYDE-DEHYDROGENASE-RXN:Aspartate-semialdehyde dehydrogenase (EC 1.2.1.11), no gene assigned.
Subsystem: lysinebiosynthesisVI, homoserinebiosynthesis

- L-Arginine + H2O → L-ORNITHINE + Urea in the mitochondrion. ARGINASE-RXN:Arginase (EC 3.5.3.1), no gene assigned.
Subsystem: ureacycle, citrullinebiosynthesis, argininedegradationI(arginasepathway), argininedegradationVII(arginase3pathway), argininedegradationVI(arginase2pathway)

- L-Arginine + H2O → L-ORNITHINE + Urea in the mitochondrion. ARGINASE-RXN:Arginase (EC 3.5.3.1), no gene assigned.
Subsystem: argininedegradationVII(arginase3pathway)

- L-DELTA-PYRROLINE_5-CARBOXYLATE + NADP + 2 H2O → H+ + NADPH + L-Glutamate in the mitochondrion. PYRROLINECARBDEHYDROG-RXN:NIL (EC 1.2.1.88), no gene assigned.
Subsystem: prolinedegradationII

- NAD + 0.7 aIMP + H2O + 0.3 IMP → 1.63 H+ + NADH + 0.93 XANTHOSINE-5-PHOSPHATE + 0.07 aXANTHOSINE-5-PHOSPHATE in the cytoplasm. IMP-DEHYDROG-RXN:NIL (EC 1.1.1.205), no gene assigned.
Subsystem: uratebiosynthesis, guanosinenucleotidesless_thanigreater_thandenovoless_than/igreater_thanbiosynthesis, purinedegradationI(aerobic), salvagepathwaysofpurinenucleosidesII(plant)

- 0.7 H+ + H2O + AMP → 0.7 aIMP + 0.3 IMP + NH3 in the cytoplasm. AMP-DEAMINASE-RXN:NIL (EC 3.5.4.6), no gene assigned.
- NAD + 0.7 aIMP + H2O + 0.3 IMP → 1.63 H+ + NADH + 0.93 XANTHOSINE-5-PHOSPHATE + 0.07 aXANTHOSINE-5-PHOSPHATE in the cytoplasm. IMP-DEHYDROG-RXN:NIL (EC 1.1.1.205), no gene assigned.
Subsystem: purinedegradationI(aerobic)

- NAD + 0.7 aIMP + H2O + 0.3 IMP → 1.63 H+ + NADH + 0.93 XANTHOSINE-5-PHOSPHATE + 0.07 aXANTHOSINE-5-PHOSPHATE in the cytoplasm. IMP-DEHYDROG-RXN:NIL (EC 1.1.1.205), no gene assigned.
Subsystem: uratebiosynthesis

- H+ + MANNOSE-1P + 0.65 GTP + 0.35 aGTP → GDP-MANNOSE + 0.65 PPi + 0.35 aPPI in the cytoplasm. 2.7.7.13-RXN:Mannose-1-phosphate guanylyltransferase, no gene assigned.
Subsystem: GDP-mannosebiosynthesisI, colanicacidbuildingblocksbiosynthesis, ascorbatebiosynthesisI(L-galactosepathway), GDP-mannosemetabolism, GDP-mannosebiosynthesisII

- HOMO-CYS + 5-METHYL-THF → Tetrahydrofolate + L-Methionine in the plastid. HOMOCYSMETB12-RXN:5-methyltetrahydrofolate--homocysteine S-methyltransferase (EC 2.1.1.13), no gene assigned.
- HOMO-CYS + 5-METHYL-THF → L-Methionine + Tetrahydrofolate in the cytoplasm. HOMOCYSMETB12-RXN:5-methyltetrahydrofolate--homocysteine S-methyltransferase (EC 2.1.1.13), no gene assigned.
Subsystem: formylTHFbiosynthesisI, formylTHFbiosynthesisII, folatetransformations, methioninebiosynthesisI

- Glyceraldehyde3-phosphate ⇌ DIHYDROXY-ACETONE-PHOSPHATE in the cytoplasm. TRIOSEPISOMERIZATION-RXN:Triosephosphate isomerase (EC 5.3.1.1), no gene assigned.
- Glyceraldehyde3-phosphate ⇌ DIHYDROXY-ACETONE-PHOSPHATE in the plastid. TRIOSEPISOMERIZATION-RXN:Triosephosphate isomerase (EC 5.3.1.1), no gene assigned.
Subsystem: glycolysisI, glycolysisIV(plantcytosol), formaldehydeassimilationIII(dihydroxyacetonecycle), Calvin-Benson-Basshamcycle

- H2O + ADENOSYL-HOMO-CYS → HOMO-CYS + Adenosine in the cytoplasm. ADENOSYLHOMOCYSTEINASE-RXN:Adenosylhomocysteinase (EC 3.3.1.1), no gene assigned.
Subsystem: methioninedegradationI(tohomocysteine), less_thanigreater_thanSless_than/igreater_than-adenosyl-L-methioninecycle

- H2O + ADENOSYL-HOMO-CYS → HOMO-CYS + Adenosine in the cytoplasm. ADENOSYLHOMOCYSTEINASE-RXN:Adenosylhomocysteinase (EC 3.3.1.1), no gene assigned.
- H2O + 0.65 ATP + L-Methionine + 0.35 aATP → 0.7 H+ + 0.7 Pi + 0.3 aPi + S-ADENOSYLMETHIONINE + 0.65 PPi + 0.35 aPPI in the cytoplasm. S-ADENMETSYN-RXN:Methionine adenosyltransferase (EC 2.5.1.6), no gene assigned.
Subsystem: methioninedegradationI(tohomocysteine)

- H2O + ADENOSYL-HOMO-CYS → HOMO-CYS + Adenosine in the cytoplasm. ADENOSYLHOMOCYSTEINASE-RXN:Adenosylhomocysteinase (EC 3.3.1.1), no gene assigned.
- H2O + 0.65 ATP + L-Methionine + 0.35 aATP → 0.7 H+ + 0.7 Pi + 0.3 aPi + S-ADENOSYLMETHIONINE + 0.65 PPi + 0.35 aPPI in the cytoplasm. S-ADENMETSYN-RXN:Methionine adenosyltransferase (EC 2.5.1.6), no gene assigned.
Subsystem: less thanigreater thanSless than/igreater than-adenosyl-L-methioninecycle

- UDP_GLUCOSE + CONIFERYL-ALCOHOL → 0.5 H+ + CPD-1777 + 0.5 aUDP + 0.5 UDP in the cytoplasm. 2.4.1.111-RXN:Coniferyl-alcohol glucosyltransferase, no gene assigned.
- CPD-1777 + H2O → beta-D-Glucose + CONIFERYL-ALCOHOL in the cytoplasm. CONIFERIN-BETA-GLUCOSIDASE-RXN:Coniferin β-glucosidase (EC 3.2.1.126), no gene assigned.
Subsystem: coniferinmetabolism

- NAD + Ethanol ⇌ H+ + NADH + Acetaldehyde in the cytoplasm. ALCOHOL-DEHYDROG-RXN:NIL (EC 1.1.1.1), no gene assigned.
Subsystem: pyruvatefermentationtoethanolII, oxidativeethanoldegradationI

- NAD + Ethanol ⇌ H+ + NADH + Acetaldehyde in the cytoplasm. ALCOHOL-DEHYDROG-RXN:NIL (EC 1.1.1.1), no gene assigned.
Subsystem: pyruvatefermentationtoethanolII

- H2O + 0.65 ATP + L-Methionine + 0.35 aATP → 0.7 H+ + 0.7 Pi + 0.3 aPi + S-ADENOSYLMETHIONINE + 0.65 PPi + 0.35 aPPI in the cytoplasm. S-ADENMETSYN-RXN:Methionine adenosyltransferase (EC 2.5.1.6), no gene assigned.
Subsystem: methioninedegradationI(tohomocysteine), S-adenosylmethioninebiosynthesis, ethylenebiosynthesisfrommethionine, less_thanigreater_thanSless_than/igreater_than-adenosyl-L-methioninecycle, 2'-deoxymugineicacidphytosiderophorebiosynthesis

- H2O + 0.65 ATP + L-Methionine + 0.35 aATP → 0.7 H+ + 0.7 Pi + 0.3 aPi + S-ADENOSYLMETHIONINE + 0.65 PPi + 0.35 aPPI in the cytoplasm. S-ADENMETSYN-RXN:Methionine adenosyltransferase (EC 2.5.1.6), no gene assigned.
Subsystem: 2'-deoxymugineicacidphytosiderophorebiosynthesis

- H2O + 0.65 ATP + L-Methionine + 0.35 aATP → 0.7 H+ + 0.7 Pi + 0.3 aPi + S-ADENOSYLMETHIONINE + 0.65 PPi + 0.35 aPPI in the cytoplasm. S-ADENMETSYN-RXN:Methionine adenosyltransferase (EC 2.5.1.6), no gene assigned.
Subsystem: S-adenosylmethioninebiosynthesis

- H2O + 0.65 ATP + L-Methionine + 0.35 aATP → 0.7 H+ + 0.7 Pi + 0.3 aPi + S-ADENOSYLMETHIONINE + 0.65 PPi + 0.35 aPPI in the cytoplasm. S-ADENMETSYN-RXN:Methionine adenosyltransferase (EC 2.5.1.6), no gene assigned.
Subsystem: ethylenebiosynthesisfrommethionine

- Pi + SUC-COA + 0.2 aADP + 0.8 ADP → 0.1 aATP + CO-A + 0.1 H+ + 0.9 ATP + Succinate in the mitochondrion. SUCCCOASYN-RXN:Succinate--CoA ligase (ADP-forming) (EC 6.2.1.5), no gene assigned.
Subsystem: TCAcyclevariationIII(eukaryotic), TCAcyclevariationIV

- 0.3 H+ + FRUCTOSE-16-DIPHOSPHATE + H2O → FRUCTOSE-6P + 0.3 aPi + 0.7 Pi in the cytoplasm. F16BDEPHOS-RXN:Fructose-bisphosphatase (EC 3.1.3.11), no gene assigned.
- FRUCTOSE-16-DIPHOSPHATE + H2O → Pi + FRUCTOSE-6P in the plastid. F16BDEPHOS-RXN:Fructose-bisphosphatase (EC 3.1.3.11), no gene assigned.
Subsystem: glycolysisI, gluconeogenesis, formaldehydeassimilationIII(dihydroxyacetonecycle), Calvin-Benson-Basshamcycle

- NAD + Formate → CARBON-DIOXIDE + NADH in the plastid. 1.2.1.2-RXN:NIL, no gene assigned.
- NAD + Formate → CARBON-DIOXIDE + NADH in the mitochondrion. 1.2.1.2-RXN:NIL, no gene assigned.
Subsystem: purinedegradationIII(anaerobic), purinedegradationII(anaerobic), formateoxidationtoCOless_thansubgreater_than2less_than/subgreater_than

- NAD + Formate → CARBON-DIOXIDE + NADH in the plastid. 1.2.1.2-RXN:NIL, no gene assigned.
- NAD + Formate → CARBON-DIOXIDE + NADH in the mitochondrion. 1.2.1.2-RXN:NIL, no gene assigned.
Subsystem: formateoxidationtoCOless thansubgreater than2less than/subgreater than

- GLC-1-P ⇌ GLC-6-P in the plastid. PHOSPHOGLUCMUT-RXN:|Phosphoglucomutase| (EC 5.4.2.2), no gene assigned.
- GLC-1-P ⇌ GLC-6-P in the cytoplasm. PHOSPHOGLUCMUT-RXN:|Phosphoglucomutase| (EC 5.4.2.2), no gene assigned.
Subsystem: sucrosebiosynthesis, glycogendegradationI, glycogendegradationII, starchbiosynthesis, starchdegradation, GDP-glucosebiosynthesis, sucrosedegradationIII, glucoseandglucose-1-phosphatedegradation

- GLC-1-P ⇌ GLC-6-P in the plastid. PHOSPHOGLUCMUT-RXN:|Phosphoglucomutase| (EC 5.4.2.2), no gene assigned.
- GLC-1-P ⇌ GLC-6-P in the cytoplasm. PHOSPHOGLUCMUT-RXN:|Phosphoglucomutase| (EC 5.4.2.2), no gene assigned.
Subsystem: glycogendegradationII

- 0.85 H+ + 0.5 aADP + PHOSPHO-ENOL-PYRUVATE + 0.5 ADP → 0.65 ATP + Pyruvate + 0.35 aATP in the cytoplasm. PEPDEPHOS-RXN:Pyruvate kinase (EC 2.7.1.40), no gene assigned.
- PHOSPHO-ENOL-PYRUVATE + 0.2 aADP + 0.9 H+ + 0.8 ADP → Pyruvate + 0.9 ATP + 0.1 aATP in the plastid. PEPDEPHOS-RXN:Pyruvate kinase (EC 2.7.1.40), no gene assigned.
Subsystem: Rubiscoshunt, glycolysisI, glycolysisIV(plantcytosol)

- L-Isoleucine + 2-KETOGLUTARATE ⇌ L-Glutamate + 2-KETO-3-METHYL-VALERATE in the plastid. BRANCHED-CHAINAMINOTRANSFERILEU-RXN:Branched-chain amino acid aminotransferase (EC 2.6.1.42), no gene assigned.
- 2-KETOGLUTARATE + L-Isoleucine ⇌ L-Glutamate + 2-KETO-3-METHYL-VALERATE in the mitochondrion. BRANCHED-CHAINAMINOTRANSFERILEU-RXN:Branched-chain amino acid aminotransferase (EC 2.6.1.42), no gene assigned.
Subsystem: isoleucinebiosynthesisI(fromthreonine), isoleucinebiosynthesisIV, isoleucinedegradationI, isoleucinedegradationII

- L-Isoleucine + 2-KETOGLUTARATE ⇌ L-Glutamate + 2-KETO-3-METHYL-VALERATE in the plastid. BRANCHED-CHAINAMINOTRANSFERILEU-RXN:Branched-chain amino acid aminotransferase (EC 2.6.1.42), no gene assigned.
- 2-KETOGLUTARATE + L-Isoleucine ⇌ L-Glutamate + 2-KETO-3-METHYL-VALERATE in the mitochondrion. BRANCHED-CHAINAMINOTRANSFERILEU-RXN:Branched-chain amino acid aminotransferase (EC 2.6.1.42), no gene assigned.
Subsystem: isoleucinedegradationII

- H2O + L-Cysteine → H+ + NH3 + Pyruvate + H2S in the cytoplasm. LCYSDESULF-RXN:NIL (EC 4.4.1.1), no gene assigned.
Subsystem: L-cysteinedegradationII

- 0.15 H+ + 0.65 ATP + OXALACETIC_ACID + 0.35 aATP → PHOSPHO-ENOL-PYRUVATE + CARBON-DIOXIDE + 0.5 ADP + 0.5 aADP in the cytoplasm. PEPCARBOXYKIN-RXN:Phosphoenolpyruvate carboxykinase (ATP) (EC 4.1.1.49), no gene assigned.
Subsystem: gluconeogenesis, superpathwayofglyoxylatecycle

- L-ASPARTATE + 0.9 ATP + L-CITRULLINE + 0.1 aATP → 0.55 PPi + 0.45 bPPI + 1.55 H+ + AMP + L-ARGININO-SUCCINATE in the plastid. ARGSUCCINSYN-RXN:argininosuccinate synthetase (EC 6.3.4.5), no gene assigned.
- L-ARGININO-SUCCINATE → 0.07 ARG + 0.93 L-Arginine + 0.07 H+ + Fumarate in the plastid. ARGSUCCINLYA-RXN:Argininosuccinate lyase (EC 4.3.2.1), no gene assigned.
Subsystem: ureacycle, citrulline-nitricoxidecycle, argininebiosynthesisIII, argininebiosynthesisIV, argininebiosynthesisI, argininebiosynthesisII(acetylcycle)

- L-ASPARTATE + 0.9 ATP + L-CITRULLINE + 0.1 aATP → 0.55 PPi + 0.45 bPPI + 1.55 H+ + AMP + L-ARGININO-SUCCINATE in the plastid. ARGSUCCINSYN-RXN:argininosuccinate synthetase (EC 6.3.4.5), no gene assigned.
- L-ARGININO-SUCCINATE → 0.07 ARG + 0.93 L-Arginine + 0.07 H+ + Fumarate in the plastid. ARGSUCCINLYA-RXN:Argininosuccinate lyase (EC 4.3.2.1), no gene assigned.
Subsystem: citrulline-nitricoxidecycle

- Prephenate + L-Glutamate → 2-KETOGLUTARATE + CPD-659 in the plastid. PREPHENATE-TRANSAMINE-RXN:glutamate-prephenate aminotransferase (EC 2.6.1.79), no gene assigned.
Subsystem: phenylalaninebiosynthesisII, tyrosinebiosynthesisII, tyrosinebiosynthesisIII

- Chorismate → Prephenate in the plastid. CHORISMATEMUT-RXN:Chorismate mutase (EC 5.4.99.5), no gene assigned.
- Prephenate + L-Glutamate → 2-KETOGLUTARATE + CPD-659 in the plastid. PREPHENATE-TRANSAMINE-RXN:glutamate-prephenate aminotransferase (EC 2.6.1.79), no gene assigned.
Subsystem: tyrosinebiosynthesisIII

- UDP_GLUCOSE → 0.5 H+ + 0.5 aUDP + 0.5 UDP + CELLULOSE in the cytoplasm. CELLULOSE-SYNTHASE-UDP-FORMING-RXN:Cellulose synthase (UDP-forming) (EC 2.4.1.12), no gene assigned.
Subsystem: cellulosebiosynthesis

- 0.9 ATP + 0.45 H+ + Sulfate + 0.1 aATP → 0.55 PPi + 0.45 bPPI + APS in the plastid. SULFATE-ADENYLYLTRANS-RXN:Sulfate adenylyltransferase (EC 2.7.7.4), no gene assigned.
Subsystem: sulfatereductionI(assimilatory), sulfatereductionIII(dissimilatory), sulfiteoxidationIII, sulfatereductionII(assimilatory), sulfateactivationforsulfonation

- 0.9 ATP + 0.45 H+ + Sulfate + 0.1 aATP → 0.55 PPi + 0.45 bPPI + APS in the plastid. SULFATE-ADENYLYLTRANS-RXN:Sulfate adenylyltransferase (EC 2.7.7.4), no gene assigned.
Subsystem: sulfatereductionI(assimilatory)

- 0.9 ATP + 0.45 H+ + Sulfate + 0.1 aATP → 0.55 PPi + 0.45 bPPI + APS in the plastid. SULFATE-ADENYLYLTRANS-RXN:Sulfate adenylyltransferase (EC 2.7.7.4), no gene assigned.
Subsystem: sulfatereductionIII(dissimilatory)

- 0.9 ATP + 0.45 H+ + Sulfate + 0.1 aATP → 0.55 PPi + 0.45 bPPI + APS in the plastid. SULFATE-ADENYLYLTRANS-RXN:Sulfate adenylyltransferase (EC 2.7.7.4), no gene assigned.
Subsystem: sulfateactivationforsulfonation

- 0.9 ATP + 0.45 H+ + Sulfate + 0.1 aATP → 0.55 PPi + 0.45 bPPI + APS in the plastid. SULFATE-ADENYLYLTRANS-RXN:Sulfate adenylyltransferase (EC 2.7.7.4), no gene assigned.
Subsystem: sulfiteoxidationIII

- L-Malate + NADP → Pyruvate + CARBON-DIOXIDE + NADPH in the plastid. MALIC-NADP-RXN:Malate dehydrogenase (oxaloacetate decarboxylating) (NADP+) (EC 1.1.1.40), no gene assigned.
- L-Malate + NADP → NADPH + CARBON-DIOXIDE + Pyruvate in the cytoplasm. MALIC-NADP-RXN:Malate dehydrogenase (oxaloacetate decarboxylating) (NADP+) (EC 1.1.1.40), no gene assigned.
Subsystem: gluconeogenesis, C4photosyntheticcarbonassimilationcycle

- H2O + L-Asparagine → L-ASPARTATE + NH3 in the cytoplasm. ASPARAGHYD-RXN:Asparaginase (EC 3.5.1.1), no gene assigned.
Subsystem: asparaginedegradationI

- 0.87 PHOSPHORYL-ETHANOLAMINE + 0.13 PHOSPHORYL-ETHANOLAMINE + S-ADENOSYLMETHIONINE → 0.01 H+ + 0.12 CPD-406 + 0.88 CPD-406 + ADENOSYL-HOMO-CYS in the cytoplasm. 2.1.1.103-RXN, no gene assigned.
Subsystem: Cholinebiosynthesis

- Glycerate + 0.9 ATP + 0.1 aATP → 0.9 H+ + 0.2 aADP + 0.8 ADP + 3-Phosphoglycerate in the plastid. GLY3KIN-RXN:Glycerate kinase (EC 2.7.1.31), no gene assigned.
Subsystem: glycolateandglyoxylatedegradationI, photorespiration

- Glycerate + 0.9 ATP + 0.1 aATP → 0.9 H+ + 0.2 aADP + 0.8 ADP + 3-Phosphoglycerate in the plastid. GLY3KIN-RXN:Glycerate kinase (EC 2.7.1.31), no gene assigned.
Subsystem: glycolateandglyoxylatedegradationI

- H2O + 10-FORMYL-THF → H+ + Formate + Tetrahydrofolate in the plastid. FORMYLTHFDEFORMYL-RXN:Formyltetrahydrofolate deformylase (EC 3.5.1.10), no gene assigned.
Subsystem: formylTHFbiosynthesisI, folatetransformations

- UBIQUINONE [mitochondrion innermembrane interacting with cristal space] + Succinate [mitochondrion] → Fumarate [mitochondrion] + UBIQUINOL [mitochondrion innermembrane interacting with cristal space]. SUCCINATE-DEHYDROGENASE-UBIQUINONE-RXN:Succinate dehydrogenase (ubiquinone) (EC 1.3.5.1), no gene assigned.
- Succinate [mitochondrion] + UBIQUINONE [mitochondrion innermembrane interacting with inter membrane space] → Fumarate [mitochondrion] + UBIQUINOL [mitochondrion innermembrane interacting with inter membrane space]. SUCCINATE-DEHYDROGENASE-UBIQUINONE-RXN:Succinate dehydrogenase (ubiquinone) (EC 1.3.5.1), no gene assigned.
Subsystem: aerobicrespiration--electrondonorIII, aerobicrespiration--electrondonorII, superpathwayofglyoxylatecycle, TCAcyclevariationIII(eukaryotic), TCAcyclevariationIV

- Pyruvate + NAD + CO-A → NADH + ACETYL-COA + CARBON-DIOXIDE in the plastid. PYRUVDEH-RXN:NIL (EC 1.2.1.-), no gene assigned.
- NAD + CO-A + Pyruvate → CARBON-DIOXIDE + ACETYL-COA + NADH in the mitochondrion. PYRUVDEH-RXN:NIL (EC 1.2.1.-), no gene assigned.
Subsystem: superpathwayofglycolysis,pyruvatedehydrogenase,TCA,andglyoxylatebypass, pyruvatefermentationtoacetateII

- Pyruvate + NAD + CO-A → NADH + ACETYL-COA + CARBON-DIOXIDE in the plastid. PYRUVDEH-RXN:NIL (EC 1.2.1.-), no gene assigned.
- NAD + CO-A + Pyruvate → CARBON-DIOXIDE + ACETYL-COA + NADH in the mitochondrion. PYRUVDEH-RXN:NIL (EC 1.2.1.-), no gene assigned.
Subsystem: andglyoxylatebypass

- Pyruvate + NAD + CO-A → NADH + ACETYL-COA + CARBON-DIOXIDE in the plastid. PYRUVDEH-RXN:NIL (EC 1.2.1.-), no gene assigned.
- NAD + CO-A + Pyruvate → CARBON-DIOXIDE + ACETYL-COA + NADH in the mitochondrion. PYRUVDEH-RXN:NIL (EC 1.2.1.-), no gene assigned.
Subsystem: TCA cycle I (prokaryotic)

- Pyruvate + NAD + CO-A → NADH + ACETYL-COA + CARBON-DIOXIDE in the plastid. PYRUVDEH-RXN:NIL (EC 1.2.1.-), no gene assigned.
- NAD + CO-A + Pyruvate → CARBON-DIOXIDE + ACETYL-COA + NADH in the mitochondrion. PYRUVDEH-RXN:NIL (EC 1.2.1.-), no gene assigned.
Subsystem: pyruvatedehydrogenase

- Pyruvate + NAD + CO-A → NADH + ACETYL-COA + CARBON-DIOXIDE in the plastid. PYRUVDEH-RXN:NIL (EC 1.2.1.-), no gene assigned.
- NAD + CO-A + Pyruvate → CARBON-DIOXIDE + ACETYL-COA + NADH in the mitochondrion. PYRUVDEH-RXN:NIL (EC 1.2.1.-), no gene assigned.
Subsystem: superpathwayofglycolysis